# Phenazine biosynthesis - Cupriavidus sp. P-10
KEGG pathway cupp00405
Organism: Cupriavidus sp. P-10 (Prokaryotes > Bacteria > Betaproteobacteria > Cupriavidus)
Derived from the reference map by orthology, which does not show that the pathway is active here.
Only part of this genome's gene assignments is listed here.
Class: Metabolism > Biosynthesis of other secondary metabolites

## Reactions
* Chorismate => Anthranilate. Chorismate + L-Glutamine <=> Anthranilate + Pyruvate + L-Glutamate (R00986, EC 4.1.3.27). Catalysed by anthranilate synthase component II: CTP10_R29750.
